Path2Models BMID000000141388: Benzoate degradation
Organism: Achromobacter xylosoxidans (strain A8)
35 reactions and 128 genes.
The model assigns no subsystems; reactions are grouped by the KEGG pathway of their KEGG reaction, so a group may be only a fragment of its pathway. Arrows are two-way because the pipeline did not curate directions.

- CoA + acetoacetyl-CoA(4-) <-> 2 acetyl-CoA(4-) in the intracellular. Acetyl-CoA:acetyl-CoA C-acetyltransferase (EC 2.3.1.16, 2.3.1.9), encoded by AXYL_00113 or AXYL_03651 or AXYL_03944 or AXYL_04415 or AXYL_04497 or AXYL_04766 or AXYL_04779 or AXYL_04933 or AXYL_05396.
- CoA + 3-oxoadipyl-CoA(5-) <-> acetyl-CoA(4-) + succinyl-CoA(5-) in the intracellular. Succinyl-CoA:acetyl-CoA C-acyltransferase (EC 2.3.1.-, 2.3.1.16, 2.3.1.174), encoded by AXYL_03712 or AXYL_04501.
- H(+) + NADH(2-) + acetyl-CoA(4-) <-> CoA + acetaldehyde + NAD(+) in the intracellular. acetaldehyde:NAD+ oxidoreductase (CoA-acetylating) (EC 1.2.1.10), encoded by AXYL_04308 or MetaCyc_GJUB_2611_MONOMER or MetaCyc_GJUB_4153_MONOMER or MetaCyc_GJUB_4716_MONOMER or MetaCyc_GJUB_5412_MONOMER or MetaCyc_GJUB_5474_MONOMER or MetaCyc_GJUB_6097_MONOMER or MetaCyc_GJUB_6483_MONOMER or MetaCyc_GJUB_4308_MONOMER.
- pyruvate + acetaldehyde <-> 4-hydroxy-2-oxopentanoate in the intracellular. 4-hydroxy-2-oxopentanoate pyruvate-lyase (acetaldehyde-forming) (EC 4.1.3.39), encoded by AXYL_04307 or MetaCyc_GJUB_4307_MONOMER.
- H2O + 2-Hydroxy-2,4-pentadienoate <-> 4-hydroxy-2-oxopentanoate in the intracellular. R02601 (EC 4.2.1.-, 4.2.1.80), no gene assigned.
- H(+) + NADH(2-) + benzene + dioxygen <-> cis-1,2-dihydrobenzene-1,2-diol + NAD(+) in the intracellular. benzene,NADH:oxygene 1,2-oxidoreductase (EC 1.14.12.3), encoded by AXYL_00937 or AXYL_01296 or AXYL_02470 or AXYL_02471 or AXYL_06577.
- H(+) + NADH(2-) + 2-ketocyclohexane-1-carboxyl-CoA <-> 2-hydroxy-cyclohexane-1-carboxyl-CoA + NAD(+) in the intracellular. R05582 (EC 1.1.1.-), encoded by AXYL_06680.
- NADH(2-) + CO(2) + catechol <-> (1R,6S)-1,6-dihydroxycyclohexa-2,4-diene-1-carboxylate + NAD(+) in the intracellular. (1R,6S)-1,6-dihydroxycyclohexa-2,4-diene-1-carboxylate:NAD+ oxidoreductase (decarboxylating) (EC 1.3.1.25), encoded by AXYL_01800 or MetaCyc_GJUB_1800_MONOMER.
- H(+) + NADH(2-) + benzoate + dioxygen <-> (1R,6S)-1,6-dihydroxycyclohexa-2,4-diene-1-carboxylate + NAD(+) in the intracellular. R05621 (EC 1.14.12.10), encoded by AXYL_00595.
- H(+) + benzoate + dioxygen + NADPH <-> (1R,6S)-1,6-dihydroxycyclohexa-2,4-diene-1-carboxylate + NADP(+) in the intracellular. R05622 (EC 1.14.12.10), encoded by AXYL_00595.
- H(+) + acetoacetyl-CoA(4-) + NADPH <-> (S)-3-hydroxybutanoyl-CoA(4-) + NADP(+) in the intracellular. (S)-3-Hydroxybutanoyl-CoA:NADP+ oxidoreductase (EC 1.1.1.157, 1.1.1.35), encoded by AXYL_00405 or AXYL_02459 or AXYL_04302 or AXYL_05947 or AXYL_03650 or AXYL_04498 or AXYL_04500 or AXYL_04661 or AXYL_06691.
- H2O + crotonoyl-CoA(4-) <-> (S)-3-hydroxybutanoyl-CoA(4-) in the intracellular. (S)-3-Hydroxybutanoyl-CoA hydro-lyase (EC 4.2.1.-, 4.2.1.116, 4.2.1.17, 4.2.1.55), encoded by AXYL_00367 or AXYL_00399 or AXYL_00883 or AXYL_04413 or AXYL_04498 or AXYL_06685 or MetaCyc_GJUB_6549_MONOMER or MetaCyc_GJUB_6561_MONOMER or MetaCyc_GJUB_6579_MONOMER or MetaCyc_GJUB_6587_MONOMER or MetaCyc_GJUB_399_MONOMER or MetaCyc_GJUB_400_MONOMER or MetaCyc_GJUB_586_MONOMER or MetaCyc_GJUB_1300_MONOMER or MetaCyc_GJUB_1691_MONOMER or MetaCyc_GJUB_1737_MONOMER or MetaCyc_GJUB_2406_MONOMER or MetaCyc_GJUB_2489_MONOMER or MetaCyc_GJUB_2623_MONOMER or MetaCyc_GJUB_2831_MONOMER or MetaCyc_GJUB_2844_MONOMER or MetaCyc_GJUB_3167_MONOMER or MetaCyc_GJUB_3208_MONOMER or MetaCyc_GJUB_3430_MONOMER or MetaCyc_GJUB_3881_MONOMER or MetaCyc_GJUB_3883_MONOMER or MetaCyc_GJUB_3951_MONOMER or MetaCyc_GJUB_3952_MONOMER or MetaCyc_GJUB_4119_MONOMER or MetaCyc_GJUB_4405_MONOMER or MetaCyc_GJUB_4413_MONOMER or MetaCyc_GJUB_4498_MONOMER or MetaCyc_GJUB_4519_MONOMER or MetaCyc_GJUB_4656_MONOMER or MetaCyc_GJUB_4772_MONOMER or MetaCyc_GJUB_4903_MONOMER or MetaCyc_GJUB_4907_MONOMER or MetaCyc_GJUB_4952_MONOMER or MetaCyc_GJUB_4954_MONOMER or MetaCyc_GJUB_5147_MONOMER or MetaCyc_GJUB_5400_MONOMER or MetaCyc_GJUB_5796_MONOMER or MetaCyc_GJUB_5905_MONOMER or MetaCyc_GJUB_6088_MONOMER.
- H(+) + maleylacetate + NADPH <-> NADP(+) + 3-oxoadipate in the intracellular. 3-oxoadipate:NADP+ oxidoreductase (EC 1.3.1.32), encoded by MetaCyc_GJUB_6811_MONOMER or MetaCyc_GJUB_4103_MONOMER.
- H2O + 5-oxo-4,5-dihydro-2-furylacetate <-> H(+) + 3-oxoadipate in the intracellular. 4-carboxymethylbut-3-en-4-olide enol-lactonohydrolase (EC 3.1.1.24), encoded by AXYL_00351 or AXYL_05955 or MetaCyc_GJUB_351_MONOMER or MetaCyc_GJUB_5955_MONOMER.
- 3-oxoadipate + succinyl-CoA(5-) <-> 3-oxoadipyl-CoA(5-) + succinate(2-) in the intracellular. Succinyl-CoA:3-oxoadipate CoA-transferase (EC 2.8.3.6), encoded by AXYL_02194 or AXYL_02195 or AXYL_05056 or AXYL_05057 or AXYL_05407 or AXYL_05408 or AXYL_05951 or AXYL_05952.
- 2-Hydroxymuconate semialdehyde + H2O + NAD(+) <-> H(+) + NADH(2-) + (3E)-2-oxohex-3-enedioate in the intracellular. 2-Hydroxymuconate semialdehyde:NAD+ 6-oxidoreductase (EC 1.2.1.-, 1.2.1.32, 1.2.1.85), encoded by AXYL_02527 or AXYL_05539 or MetaCyc_GJUB_2527_MONOMER.
- (3E)-2-oxohex-3-enedioate <-> (3E)-2-oxohex-3-enedioate in the intracellular. R03966 (EC 5.3.2.-, 5.3.2.6), encoded by AXYL_03716.
- H(+) + (3E)-2-oxohex-3-enedioate <-> CO(2) + 2-Hydroxy-2,4-pentadienoate in the intracellular. 4-Oxalocrotonate carboxy-lyase (EC 4.1.1.77), no gene assigned.
- 2-Hydroxymuconate semialdehyde + H2O <-> H(+) + formate + 2-Hydroxy-2,4-pentadienoate in the intracellular. 2-hydroxymuconate-semialdehyde formylhydrolase (EC 3.7.1.9), no gene assigned.
- H(+) + 2-(carboxylatomethyl)-5-oxo-2,5-dihydro-2-furoate(2-) <-> CO(2) + 5-oxo-4,5-dihydro-2-furylacetate in the intracellular. 4-Carboxymuconolactone carboxy-lyase (EC 4.1.1.44), encoded by AXYL_05999 or MetaCyc_GJUB_413_MONOMER or MetaCyc_GJUB_1825_MONOMER or MetaCyc_GJUB_1971_MONOMER or MetaCyc_GJUB_3685_MONOMER or MetaCyc_GJUB_3760_MONOMER or MetaCyc_GJUB_5773_MONOMER or MetaCyc_GJUB_5999_MONOMER.
- 5-oxo-2,5-dihydro-2-furylacetate <-> 5-oxo-4,5-dihydro-2-furylacetate in the intracellular. 5-oxo-2,5-dihydrofuran-2-acetate delta3-delat2-isomerase (EC 5.3.3.4), encoded by AXYL_05953 or MetaCyc_GJUB_5953_MONOMER.
- H(+) + 2,3-dihydroxybenzoate <-> CO(2) + catechol in the intracellular. 2,3-dihydroxybenzoate carboxy-lyase (EC 4.1.1.46), encoded by AXYL_02464.
- 2 H(+) + cis,cis-muconate <-> catechol + dioxygen in the intracellular. Catechol:oxygen 1,2-oxidoreductase(decyclizing) (EC 1.13.11.1), encoded by AXYL_01798 or AXYL_03110 or AXYL_04213 or MetaCyc_GJUB_6815_MONOMER or MetaCyc_GJUB_1798_MONOMER.
- H(+) + 2-Hydroxymuconate semialdehyde <-> H(+) + catechol + dioxygen in the intracellular. Catechol:oxygen 2,3-oxidoreductase (decyclizing) (EC 1.13.11.2), encoded by MetaCyc_GJUB_3122_MONOMER.
- H(+) + 3-Carboxy-2-hydroxymuconate semialdehyde <-> dioxygen + 2,3-dihydroxybenzoate in the intracellular. 2,3-Dihydroxybenzoate:oxygen 3,4-oxidoreductase (decyclizing) (EC 1.13.11.14), encoded by AXYL_02525.
- H2O + NAD(+) + 2,5-dihydroxybenzoate <-> H(+) + NADH(2-) + dioxygen + 3-hydroxybenzoate in the intracellular. 3-hydroxybenzoate,NADH:oxygen oxidoreductase (6-hydroxylating) (EC 1.14.13.24), encoded by MetaCyc_GJUB_5897_MONOMER.
- 2 H(+) + 3-carboxy-cis,cis-muconate(3-) <-> 3,4-dihydroxybenzoate + dioxygen in the intracellular. Protocatechuate:oxygen 3,4-oxidoreductase (decyclizing) (EC 1.13.11.3), no gene assigned.
- H2O + 2,3-dihydroxybenzenesulfonate + dioxygen <-> 2 H(+) + (3E)-2-oxohex-3-enedioate + HSO(3)(-) in the intracellular. 2,3-dihydroxybenzenesulfonate 2,3-dioxygenase (EC 1.13.11.2), encoded by MetaCyc_GJUB_3122_MONOMER.
- 2-Hydroxymuconate semialdehyde + CO(2) <-> 2 H(+) + 3-Carboxy-2-hydroxymuconate semialdehyde in the intracellular. R02763 (EC 4.1.1.-), encoded by AXYL_02526.
- H(+) + trans-glutaconyl-CoA <-> CO(2) + crotonoyl-CoA(4-) in the intracellular. Glutaconyl-1-CoA carboxy-lyase (EC 1.3.8.6, 4.1.1.70), encoded by MetaCyc_GJUB_5025_MONOMER or MetaCyc_GJUB_2270_MONOMER.
- H2O + 4-hydroxybenzoyl-CoA(4-) <-> H(+) + CoA + 4-hydroxybenzoate in the intracellular. 4-Hydroxybenzoyl-CoA hydrolase (EC 3.1.2.23), encoded by AXYL_00589.
- diphosphate(3-) + AMP + 4-hydroxybenzoyl-CoA(4-) <-> CoA + 4-hydroxybenzoate + ATP in the intracellular. 4-Hydroxybenzoate:CoA ligase (AMP-forming) (EC 6.2.1.27), encoded by AXYL_00589.
- diphosphate(3-) + AMP + benzoyl-CoA <-> CoA + benzoate + ATP in the intracellular. benzoate:CoA ligase (AMP-forming) (EC 6.2.1.25), encoded by AXYL_05035 or MetaCyc_GJUB_5035_MONOMER.
- H(+) + cis,cis-muconate <-> 5-oxo-2,5-dihydro-2-furylacetate in the intracellular. 2,5-Dihydro-5-oxofuran-2-acetate lyase (decyclizing) (EC 5.5.1.1), encoded by AXYL_01797 or MetaCyc_GJUB_1797_MONOMER.
- H(+) + 3-carboxy-cis,cis-muconate(3-) <-> 2-(carboxylatomethyl)-5-oxo-2,5-dihydro-2-furoate(2-) in the intracellular. 2-Carboxy-2,5-dihydro-5-oxofuran-2-acetate lyase (decyclizing) (EC 5.5.1.2), no gene assigned.